AGORA 1.03 Campylobacter jejuni jejuni M1: Vitamin B12 metabolism
Organism: Campylobacter jejuni jejuni M1
10 reactions and 1 gene.

1. Cobinamide adenyltransferase, EC 2.5.1.17
   ATP + Cobinamide + H+ ⇌ Adenosyl cobinamide + triphosphate(5-)  (cytosol)

2. Adenosyl cobinamide kinase, EC 2.7.1.156
   Adenosyl cobinamide + ATP → Adenosyl cobinamide phosphate + ADP + H+  (cytosol)

3. Adenosyl cobinamide phosphate guanyltransferase, EC 2.7.7.62
   Adenosyl cobinamide phosphate + GTP + H+ → Adenosine-GDP-cobinamide + Diphosphate  (cytosol)

4. Adenosylcobalamin 5-phosphate synthase, EC 2.7.8.26
   Adenosine-GDP-cobinamide + N1-(alpha-D-ribosyl)-5,6-dimethylbenzimidazole → Adenosylcobalamin + GMP + H+  (cytosol)

5. Oxygen Independent coproporphyrinogen-III oxidase, EC 1.3.98.3, 1.3.99.22
   2 S-Adenosyl-L-methionine + Coproporphyrinogen III → 2 CO2 + 2 5-Deoxyadenosine + 2 L-methionine + Protoporphyrinogen IX  (cytosol)
   Genes: 645464.7.peg.952

6. protoporphyrinogen oxidase (anaerobic), EC 1.3.3.4
   3 Fumarate + Protoporphyrinogen IX → Protoporphyrin + 3 Succinate  (cytosol)

7. alpha-ribazole 5-phosphate phosphatase, EC 3.1.3.73
   N1-(5-Phospho-alpha-D-ribosyl)-5,6-dimethylbenzimidazole + H2O → phosphate + N1-(alpha-D-ribosyl)-5,6-dimethylbenzimidazole  (cytosol)

8. uroporphyrinogen methyltransferase, EC 2.1.1.107
   2 S-Adenosyl-L-methionine + Uroporphyrinogen III → 2 S-Adenosyl-L-homocysteine + dihydrosirohydrochlorin + H+  (cytosol)

9. sirohydrochlorin dehydrogenase (NAD), EC 1.3.1.76
   dihydrosirohydrochlorin + NAD+ → H+ + NADH + sirohydrochlorin  (cytosol)

10. sirohydrochlorin ferrochelatase, EC 4.99.1.4
   Fe2+ + sirohydrochlorin → 3 H+ + Siroheme  (cytosol)